12633 (SBRG/Pseudomonas_putida_GEMs): Aromatic Compounds Degradation, B Ketoadipate pathway
Organism: an organism or community that the file does not name
17 reactions and 33 genes.
The model file names no subsystems; reactions are grouped by the subsystem or pathway that their identifiers have in BiGG, VMH, KEGG or MetaCyc, so a group may be only a fragment of its pathway.

reaction | equation | compartment | EC | gene rule | PMID
benzoate 1 2 dioxygenase | Benzoate + H+ + NADH + O2 -> Cis-1,2-Dihydroxycyclohexa-3,5-diene-1-carboxylate + NAD+ | cytosol | 1.14.12.10 | (pWW0_102 and pWW0_101 and pWW0_100) or (PP_3161 and PP_3162 and PP_3163) | -
1 2 dihydrodihydroxybenzoate dehydrogenase | Cis-1,2-Dihydroxycyclohexa-3,5-diene-1-carboxylate + NAD+ -> Catechol + CO2 + NADH | cytosol | 1.3.1.25 | PP_3164 or pWW0_099 | -
catechol 1 2 dioxygenase | Catechol + O2 -> Cis,cis-Muconate + 2 H+ | cytosol | 1.13.11.1 | PP_3166 or 12633_03235 | -
muconate cycloisomerase | Cis,cis-Muconate + H+ <-> Mucolactone | cytosol | 5.5.1.1 | 12633_03237 | -
mucolactone isomerase | Mucolactone <-> 5-Oxo-4,5-dihydrofuran-2-acetate | cytosol | 5.3.3.4 | 12633_03236 | -
3 oxoadipate enol lactone hydrolase | 5-Oxo-4,5-dihydrofuran-2-acetate + H2O -> 3-Oxoadipate + H+ | cytosol | 3.1.1.24 | 12633_03177 or 12633_04083 or 12633_04444 or 12633_05126 | -
3 oxoadipate CoA transferase | 3-Oxoadipate + Succinyl-CoA -> 3-Oxoadipyl-CoA + Succinate | cytosol | 2.8.3.6 | (PP_3951 and PP_3952) or 31800_03943 | -
coniferyl alcohol dehydrogenase | Coniferol + NAD+ -> Coniferyl aldehyde + H+ + NADH | cytosol | - | PP_2426 | -
coniferyl aldehyde dehydrogenase | Coniferyl aldehyde + H2O + NAD+ -> Ferulate + 2 H+ + NADH | cytosol | 1.2.1.68 | 12633_02634 or 12633_05238 | -
dehydroshikimate dehydratase | 3-Dehydroshikimate -> 3,4-Dihydroxybenzoate + H2O | cytosol | 4.2.1.118 | PP_2554 or 12633_04107 | -
protocatechuate 3 4 dioxygenase | 3,4-Dihydroxybenzoate + O2 -> Cis,cis-Butadiene-1,2,4-tricarboxylate + 2 H+ | cytosol | 1.13.11.3 | 12633_04675 and 12633_04676 | -
3 carboxy cis cis muconate cycloisomerase | Cis,cis-Butadiene-1,2,4-tricarboxylate + H+ -> 4-Carboxymuconolactone | cytosol | 5.5.1.2 | 12633_04445 | -
4 carboxymuconolactone decarboxylase | 4-Carboxymuconolactone + H+ -> 5-Oxo-4,5-dihydrofuran-2-acetate + CO2 | cytosol | 4.1.1.44 | PP_1381 or PP_3648 | -
VanillinNAD oxidoreductase | H2O + NAD+ + Vanillin -> 2 H+ + NADH + Vanillate | cytosol | 1.2.1.67 | PP_3357 | -
vanillateoxygen oxidoreductase demethylating | H+ + NADH + O2 + Vanillate -> 3,4-Dihydroxybenzoate + Formaldehyde + H2O + NAD+ | cytosol | 1.14.13.82 | PP_3736 and PP_3737 | -
Vanillin NAD oxidoreductase 34dhbald | 3,4-dihydroxybenzaldehyde + H2O + NAD+ -> 3,4-Dihydroxybenzoate + 2 H+ + NADH | cytosol | 1.2.1.67 | PP_3357 | -
4 hydroxybenzoate NADPHoxygen oxidoreductase 3 hydroxylating | 4-Hydroxybenzoate + H+ + NADPH + O2 -> 3,4-Dihydroxybenzoate + H2O + NADP+ | cytosol | 1.14.13.2 | pobA [PP_3537] | -